Other in Saccharomyces cerevisiae
Subsystem of Lahtvee2016 - Automatically generated model for S. cerevisiae - osmo600_3 (BioModels MODEL1511100017), a genome-scale metabolic model of Saccharomyces cerevisiae. It holds 5 reactions.

reaction | equation | compartment | EC | gene rule | PMID
Aldose | NADPH + D-xylose -> NADP(+) + xylitol | cytosol | - | - | -
glutathione oxidoreductase | oxidized glutathione + NADPH -> 2 reduced glutathione + NADP(+) | cytosol | - | - | -
Model specific reaction, hydrolysis of acyl-CoA | H2O + acyl CoAs -> CoA + acyl acids | cytosol | - | - | -
Model-specific reaction, used to group lipid formation for biomass production (carbon limited) | 1.5e-05 zymosterol + 0.000125 ergosta-5,7,22,24(28)-tetraen-3beta-ol + 0.005603 ergosterol + 9.6e-05 episterol + 0.000114 fecosterol + 5.6e-05 4,4-dimethylzymosterol + 3.2e-05 lanosterol + 0.002884 phosphatidylcholines + 0.001531 1-phosphatidyl-1D-myo-inositols + 0.000812 ergosterol-ester + 0.000781 triglycerides + 0.000697 phosphatidylethanolamines + 0.000373 phosphatidylserine + 0.000206 acyl acids + 6.6e-05 inositol-mannose-P-inositol-P-D-ceramide + 0.000351 inositol-mannose-P-inositol-P-P-ceramide -> lipids | cytosol | - | - | -
Biomass production, carbon limited | 0.003587 dAMP + 0.002432 dGMP + 0.051 AMP + 0.051 GMP + 0.003587 dTMP + 59.276 ATP + 0.028 L-tryptophan + 0.023371 alpha,alpha-trehalose + 0.32518 glycine + 0.35734 L-alanine + 0.04288 L-cysteine + 0.25371 L-serine + 0.17152 L-aspartate + 0.17152 L-asparagine + 0.19653 L-threonine + 0.268 L-glutamine + 0.25728 L-valine + 0.050027 L-methionine + 0.12864 L-proline + 0.268 L-glutamate + 0.17152 L-isoleucine + 0.25014 L-leucine + 0.23942 L-lysine + 0.13579 L-arginine + 0.075041 L-histidine + 0.11435 L-phenylalanine + 0.096481 L-tyrosine + 0.067 UMP + 0.002432 dCMP + 0.05 CMP + 0.02 sulfate + 1.1358 1,3-beta-D-glucan + 0.51852 glycogen + 0.82099 mannan + lipids -> 59.276 ADP + 59.305 phosphate + biomass | cytosol | - | - | -